One subsystem of H. lacustris strain haep (asaldivar93/haematococcus_lacustris), a genome-scale metabolic model of an organism or community that the file does not name: 13 reactions and 6 genes.

1. Aldose 1-epimerase, EC 5.1.3.3
   alpha-D-glucose <=> beta-D-glucose  (cytoplasm)
   Genes: KAL6757860.1

2. fructose-bisphosphate aldolase, EC 4.1.2.13
   beta-D-Fructose 1,6-bisphosphate => Dihydroxyacetone phosphate + D-glyceraldehyde 3-phosphate  (chloroplast)
   Genes: KAL6753541.1

3. glyceraldehyde 3-phosphate dehydrogenase (NAD), EC 1.2.1.12, 1.2.1.59
   D-glyceraldehyde 3-phosphate + NAD+ + Phosphate <=> 3-Phospho-D-glyceroyl phosphate + H+ + NADH  (chloroplast)
   Genes: KAL6749178.1

4. Glucose-6-phosphate isomerase, EC 5.1.3.15, 5.3.1.9
   alpha-D-glucose 6 phosphate <=> beta-D-glucose 6-phosphate  (cytoplasm)
   Genes: KAL6751207.1

5. glucose-6-phosphate isomerase (g6p-B), EC 5.3.1.9
   beta-D-glucose 6-phosphate <=> beta-D-Fructose 6-phosphate  (cytoplasm)
   Genes: KAL6751207.1

6. glucose-6-phosphate isomerase (g6p-A), EC 5.3.1.9
   alpha-D-glucose 6 phosphate <=> beta-D-Fructose 6-phosphate  (cytoplasm)
   Genes: KAL6751207.1

7. glyceraldehyde-3-phosphate dehydrogenase (phosphorylating)
   3-Phospho-D-glyceroyl phosphate + H+ + NADH => D-glyceraldehyde 3-phosphate + NAD+ + Phosphate  (cytoplasm)
   Genes: KAL6749178.1

8. Glucokinase/hexokinase, chloroplast (glc-A), EC 2.7.1.1, 2.7.1.2
   ATP + alpha-D-glucose => ADP + alpha-D-glucose 6 phosphate + H+  (chloroplast)
   Genes: KAL6759729.1

9. glucose-6-phosphate isomerase, chloroplast, EC 5.1.3.15, 5.3.1.9
   alpha-D-glucose 6 phosphate <=> beta-D-glucose 6-phosphate  (chloroplast)
   Genes: KAL6751207.1

10. glucose-6-phosphate isomerase, chloroplast (g6p-B), EC 5.3.1.9
   beta-D-glucose 6-phosphate <=> beta-D-Fructose 6-phosphate  (chloroplast)
   Genes: KAL6751207.1

11. glucose-6-phosphate isomerase, chloroplast (g6p-A), EC 5.3.1.9
   alpha-D-glucose 6 phosphate <=> beta-D-Fructose 6-phosphate  (chloroplast)
   Genes: KAL6751207.1

12. Glucokinase/hexokinase, chloroplast (glc-B)
   ATP + beta-D-glucose => ADP + beta-D-glucose 6-phosphate + H+  (chloroplast)
   Genes: KAL6759729.1

13. phosphoglycerate mutase, EC 5.4.2.1, 5.4.2.11, 5.4.2.12
   3-Phospho-D-glycerate <=> D-Glycerate 2-phosphate  (cytoplasm)
   Genes: KAL6748133.1

Genes: KAL6757860.1, KAL6753541.1, KAL6751207.1, KAL6749178.1, KAL6759729.1, KAL6748133.1

Subsystem: G_Glycolysis / Gluconeogenesis